iCN718 strain model 470.3347: Glutathione metabolism
Organism: Acinetobacter baumannii strain 470.3347
5 reactions and 8 genes.

reaction | equation | compartment | EC | gene rule | PMID
AMPTASECG: Alanyl aminopeptidase (cys-gly) | Cys Gly C5H10N2O3S + H2O → L-Cysteine + Glycine | cytosol | 3.4.11.1, 3.4.11.2, 3.4.11.23 | ABAYE3540 or ABAYE1469 or ABAYE1209 | -
GLUCYS: Gamma-glutamylcysteine synthetase | ATP C10H12N5O13P3 + L-Cysteine + L-Glutamate ⇌ ADP C10H12N5O10P2 + Gamma-L-Glutamyl-L-cysteine + H+ + Phosphate | cytosol | 6.3.2.2 | ABAYE0116 | -
GTHS: Glutathione synthetase | ATP C10H12N5O13P3 + Gamma-L-Glutamyl-L-cysteine + Glycine ⇌ ADP C10H12N5O10P2 + Reduced glutathione + H+ + Phosphate | cytosol | 6.3.2.3 | ABAYE0147 | -
GTHPi: Glutathione peridoxase | 2 Reduced glutathione + Hydrogen peroxide ⇌ Oxidized glutathione + 2 H2O | cytosol | 1.11.1.9 | ABAYE2184 or ABAYE3713 | -
GTHRDH_syn: Glutathione hydralase (periplasmic) | Reduced glutathione + H2O → Cys Gly C5H10N2O3S + L-Glutamate | cytosol | 3.4.19, 3.4.19.13 | ABAYE2905 | -